Alanine, aspartate and glutamate metabolism in Lactobacillus casei W56
Subsystem of Path2Models BMID000000142180, a genome-scale metabolic model of Lactobacillus casei W56. It holds 25 reactions and 22 genes.
The model assigns no subsystems; reactions are grouped by the KEGG pathway of their KEGG reaction, so a group may be only a fragment of its pathway. Arrows are two-way because the pipeline did not curate directions.

reaction | equation | compartment | EC | gene rule | PMID
MNXR514_i: N6-(1,2-dicarboxyethyl)AMP AMP-lyase (fumarate-forming) | AMP + fumarate(2-) ⇌ N(6)-(1,2-dicarboxylatoethyl)-AMP(4-) | intracellular | 4.3.2.2 | BN194_12520 | -
MNXR54990_i: IMP:L-aspartate ligase (GDP-forming) | H(+) + IMP(2-) + L-aspartate(1-) + GTP ⇌ 2 H(+) + GDP(2-) + N(6)-(1,2-dicarboxylatoethyl)-AMP(4-) + phosphate | intracellular | 6.3.4.4 | BN194_01160 | -
MNXR33037_i: hydrogen-carbonate:L-glutamine amido-ligase (ADP-forming, carbamate-phosphorylating) | H2O + 2 ATP + L-glutamine zwitterion + bicarbonate ⇌ 2 H(+) + carbamoyl phosphate(2-) + 2 ADP + L-glutamate + phosphate | intracellular | 6.3.5.5 | BN194_16450 or BN194_16460 | -
MNXR856_i: carbamoyl-phosphate:L-aspartate carbamoyltransferase | H(+) + N-carbamoyl-L-aspartate(2-) + phosphate ⇌ carbamoyl phosphate(2-) + L-aspartate(1-) | intracellular | 2.1.3.2 | BN194_16480 | -
MNXR33036_i: L-aspartate:L-glutamine amido-ligase (AMP-forming) | H2O + ATP + L-glutamine zwitterion + L-aspartate(1-) ⇌ H(+) + diphosphate(3-) + AMP + L-asparagine zwitterion + L-glutamate | intracellular | 6.3.5.4 | BN194_22990 or BN194_23900 or BN194_26630 or BN194_26640 | -
MNXR842_i: L-Asparagine amidohydrolase | NH4(+) + L-aspartate(1-) ⇌ L-asparagine zwitterion + H2O | intracellular | 3.5.1.1, 3.5.1.38, 3.5.5.4 | BN194_23900 or BN194_22990 | -
MNXR844_i: L-aspartate:ammonia ligase (AMP-forming) | H(+) + diphosphate(3-) + AMP + L-asparagine zwitterion ⇌ NH4(+) + ATP + L-aspartate(1-) | intracellular | 6.3.1.1, 6.3.5.4 | BN194_22990 or BN194_23900 | -
MNXR5617_i: L-aspartate 4-carboxy-lyase (L-alanine-forming) | H(+) + L-aspartate(1-) ⇌ CO(2) + L-alanine zwitterion | intracellular | 4.1.1.12 | BN194_28750 | -
MNXR621_i: L-Alanine:NAD+ oxidoreductase (deaminating) | H2O + L-alanine zwitterion + NAD(+) ⇌ H(+) + NADH(2-) + NH4(+) + pyruvate | intracellular | 1.4.1.1 | BN194_23140 | -
MNXR4909_i: Succinate-semialdehyde:NAD+ oxidoreductase | 2 H(+) + NADH(2-) + succinate(2-) ⇌ 4-oxobutanoate + H2O + NAD(+) | intracellular | 1.2.1.16, 1.2.1.24 | BN194_24140 | -
MNXR31608_i: L-glutamate:NAD+ oxidoreductase (transaminating) | H(+) + NADH(2-) + 2-oxoglutarate + L-glutamine zwitterion ⇌ NAD(+) + 2 L-glutamate | intracellular | 1.4.1.14 | BN194_26630 or BN194_26640 or BN194_06980 or BN194_22990 | -
MNXR31609_i: L-Glutamate:NADP+ oxidoreductase (transaminating) | H(+) + 2-oxoglutarate + L-glutamine zwitterion + NADPH ⇌ NADP(+) + 2 L-glutamate | intracellular | 1.4.1.13 | BN194_26630 or BN194_26640 or BN194_06980 or BN194_22990 | -
MNXR33333_i: L-Glutamate:NADP+ oxidoreductase (deaminating) | H2O + NADP(+) + L-glutamate ⇌ H(+) + NH4(+) + 2-oxoglutarate + NADPH | intracellular | 1.4.1.13, 1.4.1.2, 1.4.1.3, 1.4.1.4 | BN194_06980 or BN194_26630 or BN194_26640 | -
MNXR32818_i: L-glutamate:NAD+ oxidoreductase (deaminating) | H2O + NAD(+) + L-glutamate ⇌ H(+) + NADH(2-) + NH4(+) + 2-oxoglutarate | intracellular | 1.4.1.2, 1.4.1.3, 1.4.1.4 | BN194_06980 or BN194_26630 or BN194_26640 | -
MNXR32635_i: L-Alanine:2-oxoglutarate aminotransferase | pyruvate + L-glutamate ⇌ 2-oxoglutarate + L-alanine zwitterion | intracellular | 2.6.1.2 | BN194_23140 | -
MNXR574_i: L-Alanine:glyoxylate aminotransferase | pyruvate + glycine ⇌ L-alanine zwitterion + glyoxylate | intracellular | 2.6.1.44 | BN194_23140 | -
MNXR14595_i: L-alanine:oxaloacetate aminotransferase | pyruvate + L-aspartate(1-) ⇌ L-alanine zwitterion + oxaloacetate | intracellular | 2.6.1.12 | BN194_23140 | -
MNXR869_i: L-Aspartate ammonia-lyase | NH4(+) + fumarate(2-) ⇌ L-aspartate(1-) | intracellular | 3.5.1.38, 4.3.1.1 | BN194_30030 | -
MNXR6487_i: aspartate racemase | D-aspartate(1-) ⇌ L-aspartate(1-) | intracellular | 5.1.1.13 | BN194_02170 | -
MNXR783_i: L-Citrulline:L-aspartate ligase (AMP-forming) | H(+) + diphosphate(3-) + AMP + (N(omega)-L-arginino)succinate(1-) ⇌ L-citrulline zwitterion + ATP + L-aspartate(1-) | intracellular | 6.3.4.5 | BN194_29540 | -
MNXR32767_i: L-Glutamate:ammonia ligase (ADP-forming) | H(+) + L-glutamine zwitterion + ADP + phosphate ⇌ NH4(+) + ATP + L-glutamate | intracellular | 6.3.1.2 | BN194_05120 or BN194_18340 | -
MNXR37162_i: L-glutamine:D-fructose-6-phosphate isomerase (deaminating) | L-glutamine zwitterion + beta-D-fructofuranose 6-phosphate(2-) ⇌ 2-ammonio-2-deoxy-D-glucopyranose 6-phosphate(1-) + L-glutamate | intracellular | 2.6.1.16 | BN194_11560 or BN194_27190 or BN194_30440 | -
MNXR32746_i: L-Glutamine amidohydrolase | H2O + L-glutamine zwitterion ⇌ NH4(+) + L-glutamate | intracellular | 1.4.1.13, 1.4.7.1, 3.5.1.2, 3.5.1.38, 4.3.3.6, 6.3.5.4, 6.3.5.5 | BN194_05120 or BN194_18340 | -
MNXR4910_i: Succinate-semialdehyde:NADP+ oxidoreductase | 2 H(+) + succinate(2-) + NADPH ⇌ 4-oxobutanoate + H2O + NADP(+) | intracellular | 1.2.1.16, 1.2.1.79 | BN194_24140 | -
MNXR782_i: 2-(Nomega-L-arginino)succinate arginine-lyase (fumarate-forming) | L-argininium(1+) + fumarate(2-) ⇌ (N(omega)-L-arginino)succinate(1-) | intracellular | 4.3.2.1 | BN194_29550 | -